Cardiolipin Biosynthesis CL(8:0/i-12:0/i-17:0/i-22:0) (SMP0429966)

Organism: Mus musculus
Category: Metabolite Pathway / Metabolic

Description:
Cardiolipin (CL) is an important component of the inner mitochondrial membrane where it constitutes about 20% of the total lipid composition. It is essential for the optimal function of numerous enzymes that are involved in mitochondrial energy metabolism (Wikipedia). Cardiolipin biosynthesis occurs mainly in the mitochondria, but there also exists an alternative synthesis route for CDP-diacylglycerol that takes place in the endoplasmic reticulum. This second route may supplement this pathway. All membrane-localized enzymes are coloured dark green in the image. First, dihydroxyacetone phosphate (or glycerone phosphate) from glycolysis is used by the cytosolic enzyme glycerol-3-phosphate dehydrogenase [NAD(+)] to synthesize sn-glycerol 3-phosphate. Second, the mitochondrial outer membrane enzyme glycerol-3-phosphate acyltransferase esterifies an acyl-group to the sn-1 position of sn-glycerol 3-phosphate to form 1-acyl-sn-glycerol 3-phosphate (lysophosphatidic acid or LPA). Third, the enzyme 1-acyl-sn-glycerol-3-phosphate acyltransferase converts LPA into phosphatidic acid (PA or 1,2-diacyl-sn-glycerol 3-phosphate) by esterifying an acyl-group to the sn-2 position of the glycerol backbone. PA is then transferred to the inner mitochondrial membrane to continue cardiolipin synthesis. Fourth, magnesium-dependent phosphatidate cytidylyltransferase catalyzes the conversion of PA into CDP-diacylglycerol. Fifth, CDP-diacylglycerol--glycerol-3-phosphate 3-phosphatidyltransferase synthesizes phosphatidylglycerophosphate (PGP). Sixth, phosphatidylglycerophosphatase and protein-tyrosine phosphatase dephosphorylates PGP to form phosphatidylglycerol (PG). Last, cardiolipin synthase catalyzes the synthesis of cardiolipin by transferring a phosphatidyl group from a second CDP-diacylglycerol to PG. It requires a divalent metal cation cofactor.

Proteins:
Glycerol-3-phosphate dehydrogenase [NAD(+)], cytoplasmic (Gpd1, P13707); Glycerol-3-phosphate dehydrogenase [NAD(+)], cytoplasmic (Gpd1, Q5DTS5); 1-Acyl-sn-glycerol-3-phosphate acyltransferase epsilon (Agpat5, Q9D1E8); 1-acyl-sn-glycerol-3-phosphate acyltransferase epsilon (Agpat5, Q8CGN6); Phosphatidate cytidylyltransferase 2 (Cds2, Q99L43); Phosphatidate cytidylyltransferase 2 (Cds2, Q6NSU1); CDP-diacylglycerol--glycerol-3-phosphate 3-phosphatidyltransferase, mitochondrial (Pgs1, Q8BHF7); CDP-diacylglycerol--glycerol-3-phosphate 3-phosphatidyltransferase, mitochondrial (Pgs1, Q8R4R7); Phosphatidylglycerophosphatase and protein-tyrosine phosphatase 1 (Ptpmt1, Q66GT5); Phosphatidylglycerophosphatase and protein-tyrosine phosphatase 1 (Ptpmt1, Q9D622); Glycerol-3-phosphate acyltransferase; Cardiolipin synthase

Genes in the diagram:
Gpam, Crls1

Metabolites:
CDP-DG(i-17:0/i-22:0); Coenzyme A; Cytidine monophosphate; Cytidine triphosphate; Dihydroxyacetone phosphate; Glycerol 3-phosphate; Hydrogen Ion; Isododecanoyl-CoA; LysoPA(8:0/0:0); NAD; NADH; Octanoyl-CoA; PA(8:0/i-12:0); PG(16:0/16:0); Phosphate; Pyrophosphate; Water

Reactions among these elements:
1. Dihydroxyacetone phosphate + NADH => Glycerol 3-phosphate + NAD; catalysed by Glycerol-3-phosphate dehydrogenase [NAD(+)], cytoplasmic (Gpd1)
2. Octanoyl-CoA + Glycerol 3-phosphate => Coenzyme A + LysoPA(8:0/0:0); catalysed by Glycerol-3-phosphate acyltransferase (Gpam)
3. LysoPA(8:0/0:0) + Isododecanoyl-CoA => Coenzyme A + PA(8:0/i-12:0); catalysed by 1-Acyl-sn-glycerol-3-phosphate acyltransferase epsilon

References:
PMID 3027100, PMID 3755721, PMID 3015943, PMID 1721057, PMID 16682971, PMID 16141072